trans-cinnamoyl-CoA biosynthesis in an organism or community that the file does not name
Subsystem of B_thetaiotaomicron_VPI5482 (cumbof/muODE), a genome-scale metabolic model of an organism or community that the file does not name. It holds 3 reactions and 2 genes.

1. L-phenylalanine ammonia-lyase (trans-cinnamate-forming) (rxn00495_c0), EC 4.3.1.23, 4.3.1.25
   L-Phenylalanine → NH3 + (E)-Cinnamate  (cytosol)
   Genes: NC_004663_1_2743
   KEGG R00697; MetaNetX MNXR106649

2. trans-Cinnamate:CoA ligase (AMP-forming) (rxn01613_c0), EC 6.2.1.12
   ATP + CoA + (E)-Cinnamate → H+ + AMP + PPi + Cinnamoyl-CoA  (cytosol)
   Genes: NC_004663_1_2987
   KEGG R02255; MetaNetX MNXR107411

3. L-tyrosine ammonia-lyase (trans-p-hydroxycinnamate-forming) (rxn00530_c0), EC 4.3.1.23, 4.3.1.25
   L-Tyrosine → NH3 + 4-Coumarate  (cytosol)
   Genes: NC_004663_1_2743
   KEGG R00737; MetaNetX MNXR106661